A KEGG organism pathway
Organism: Pseudoxanthomonas daejeonensis (Prokaryotes > Bacteria > other Gammaproteobacteria > Pseudoxanthomonas)
Projected from a reference pathway through KEGG orthologs, so not all of it need apply to this organism.
Only part of this genome's gene assignments is listed here. (part 6 of 7)

Further reactions:
Folinic acid <=> 5,10-Methenyltetrahydrofolate. ATP + Folinic acid + H+ <=> ADP + Orthophosphate + 5,10-Methenyltetrahydrofolate (R02301, EC 6.3.3.2). Catalysed by 5-formyltetrahydrofolate cyclo-ligase: MNQ95_03710.
Tetrahydrofolate <=> 10-Formyltetrahydrofolate. L-Methionyl-tRNA + 10-Formyltetrahydrofolate <=> Tetrahydrofolate + N-Formylmethionyl-tRNA (R03940, EC 2.1.2.9). Catalysed by methionyl-tRNA formyltransferase: fmt (MNQ95_05195).
Tetrahydrofolate <=> 5,10-Methenyltetrahydrofolate. 5'-Phosphoribosylglycinamide + 5,10-Methenyltetrahydrofolate + H2O <=> 5'-Phosphoribosyl-N-formylglycinamide + Tetrahydrofolate (R04326, EC 2.1.2.2). Catalysed by phosphoribosylglycinamide formyltransferase 1: purN.
Folate <=> Tetrahydrofolate. Tetrahydrofolate + 2 NADP+ <=> Folate + 2 NADPH + 2 H+ (R00940, EC 1.5.1.3). Catalysed by dihydrofolate reductase: MNQ95_03205.
Dihydrofolate <=> Folate. Dihydrofolate + NADP+ <=> Folate + NADPH + H+ (R02236, EC 1.5.1.3). Catalysed by dihydrofolate reductase: MNQ95_03205.
Thiosulfate <=> Sulfite. Thiosulfate + Cyanide ion <=> Sulfite + Thiocyanate (R01931, EC 2.8.1.1). Catalysed by thiosulfate/3-mercaptopyruvate sulfurtransferase: MNQ95_11570.
P1,P4-Bis(5'-adenosyl)tetraphosphate <=> ADP. P1,P4-Bis(5'-adenosyl)tetraphosphate + H2O <=> 2 ADP (R00125, EC 3.6.1.41). Catalysed by bis(5'-nucleosyl)-tetraphosphatase (symmetrical): MNQ95_03200.
AMP <=> Adenine. AMP + H2O <=> Adenine + D-Ribose 5-phosphate (R00182, EC 3.2.2.4). Catalysed by pyrimidine/purine-5'-nucleotide nucleosidase: ppnN (MNQ95_11140).
AMP <=> Adenosine. ATP + Adenosine <=> ADP + AMP (R00185, EC 2.7.1.20). Catalysed by adenosine kinase: MNQ95_05035.
Adenosine <=> Adenine. Adenosine + Orthophosphate <=> Adenine + alpha-D-Ribose 1-phosphate (R01561, EC 2.4.2.1). Catalysed by purine-nucleoside/S-methyl-5'-thioadenosine phosphorylase / adenosine deaminase: pgeF.
AMP <=> Adenine. AMP + Diphosphate <=> Adenine + 5-Phospho-alpha-D-ribose 1-diphosphate (R00190, EC 2.4.2.7). Catalysed by adenine phosphoribosyltransferase: MNQ95_14910.
ATP <=> AMP. ATP + H2O <=> AMP + Diphosphate (R00087, EC 3.6.1.9). Catalysed by nucleoside triphosphate diphosphatase: mazG.
ATP <=> 3',5'-Cyclic AMP. ATP <=> 3',5'-Cyclic AMP + Diphosphate (R00089, EC 4.6.1.1). Catalysed by adenylate cyclase: MNQ95_14090, MNQ95_15385.
dATP <=> dADP. dATP + Pyruvate <=> dADP + Phosphoenolpyruvate (R01138, EC 2.7.1.40). Catalysed by pyruvate kinase: pyk.
dADP <=> dAMP. ATP + dAMP <=> ADP + dADP (R01547, EC 2.7.4.3). Catalysed by adenylate kinase: MNQ95_03790.
dAMP <=> Deoxyadenosine. dAMP + H2O <=> Deoxyadenosine + Orthophosphate (R02088, EC 3.1.3.5). Catalysed by 5'-nucleotidase: MNQ95_14830; 5'/3'-nucleotidase: surE.
L-Methionine <=> L-Methionine S-oxide. L-Methionine + Thioredoxin disulfide + H2O <=> L-Methionine S-oxide + Thioredoxin (R02025, EC 1.8.4.14). Catalysed by L-methionine (R)-S-oxide reductase: MNQ95_09590.
Cob(I)yrinate a,c diamide <=> Adenosyl cobyrinate a,c diamide. Cob(I)yrinate a,c diamide + ATP <=> Adenosyl cobyrinate a,c diamide + Triphosphate (R05220, EC 2.5.1.17). Catalysed by cob(I)alamin adenosyltransferase: MNQ95_10370.
1-(5'-Phosphoribosyl)-5-amino-4-imidazolecarboxamide <=> 5-Amino-4-imidazolecarboxyamide. 1-(5'-Phosphoribosyl)-5-amino-4-imidazolecarboxamide + Diphosphate <=> 5-Amino-4-imidazolecarboxyamide + 5-Phospho-alpha-D-ribose 1-diphosphate (R04378, EC 2.4.2.7). Catalysed by adenine phosphoribosyltransferase: MNQ95_14910.
IMP <=> Hypoxanthine. IMP + Diphosphate <=> Hypoxanthine + 5-Phospho-alpha-D-ribose 1-diphosphate (R01132, EC 2.4.2.8). Catalysed by hypoxanthine phosphoribosyltransferase: MNQ95_15400.
Dimethylallyl diphosphate <=> tRNA containing 6-isopentenyladenosine. Dimethylallyl diphosphate + tRNA adenine <=> Diphosphate + tRNA containing 6-isopentenyladenosine (R01122, EC 2.5.1.75). Catalysed by tRNA dimethylallyltransferase: miaA (MNQ95_10895).
3-Methyl-2-oxobutanoic acid <=> L-Valine. L-Valine + Pyruvate <=> 3-Methyl-2-oxobutanoic acid + L-Alanine (R01215, EC 2.6.1.66). Catalysed by alanine-synthesizing transaminase: MNQ95_08180.
3-Methyl-2-oxobutanoic acid <=> L-Valine. L-Valine + H2O + NAD+ <=> 3-Methyl-2-oxobutanoic acid + Ammonia + NADH + H+ (R01434, EC 1.4.1.9). Catalysed by leucine dehydrogenase: MNQ95_13865.
3-Methyl-2-oxobutanoic acid <=> [Dihydrolipoyllysine-residue (2-methylpropanoyl)transferase] S-(2-methylpropanoyl)dihydrolipoyllysine. 3-Methyl-2-oxobutanoic acid + Enzyme N6-(lipoyl)lysine <=> [Dihydrolipoyllysine-residue (2-methylpropanoyl)transferase] S-(2-methylpropanoyl)dihydrolipoyllysine + CO2 (R01701, EC 1.2.4.4). Catalysed by 2-oxoisovalerate dehydrogenase E1 component subunit alpha: pdhA; 2-oxoisovalerate dehydrogenase E1 component subunit beta: MNQ95_09370; 2-oxoisovalerate dehydrogenase E1 component: MNQ95_13260.
2-Oxobutanoate <=> 2-(alpha-Hydroxypropyl)thiamine diphosphate. 2-Oxobutanoate + Thiamin diphosphate <=> 2-(alpha-Hydroxypropyl)thiamine diphosphate + CO2 (R10996, EC 1.2.4.4). Catalysed by 2-oxoisovalerate dehydrogenase E1 component subunit alpha: pdhA; 2-oxoisovalerate dehydrogenase E1 component subunit beta: MNQ95_09370; 2-oxoisovalerate dehydrogenase E1 component: MNQ95_13260.
2-(alpha-Hydroxypropyl)thiamine diphosphate <=> Enzyme N6-(S-propyldihydrolipoyl)lysine. 2-(alpha-Hydroxypropyl)thiamine diphosphate + Enzyme N6-(lipoyl)lysine <=> Enzyme N6-(S-propyldihydrolipoyl)lysine + Thiamin diphosphate (R10997, EC 1.2.4.4). Catalysed by 2-oxoisovalerate dehydrogenase E1 component subunit alpha: pdhA; 2-oxoisovalerate dehydrogenase E1 component subunit beta: MNQ95_09370; 2-oxoisovalerate dehydrogenase E1 component: MNQ95_13260.
(S)-3-Methyl-2-oxopentanoic acid <=> L-Isoleucine. L-Isoleucine + NAD+ + H2O <=> (S)-3-Methyl-2-oxopentanoic acid + Ammonia + NADH + H+ (R02196, EC 1.4.1.9). Catalysed by leucine dehydrogenase: MNQ95_13865.
(S)-3-Methyl-2-oxopentanoic acid <=> [Dihydrolipoyllysine-residue (2-methylpropanoyl)transferase] S-(2-methylbutanoyl)dihydrolipoyllysine. (S)-3-Methyl-2-oxopentanoic acid + Enzyme N6-(lipoyl)lysine <=> [Dihydrolipoyllysine-residue (2-methylpropanoyl)transferase] S-(2-methylbutanoyl)dihydrolipoyllysine + CO2 (R04225, EC 1.2.4.4). Catalysed by 2-oxoisovalerate dehydrogenase E1 component subunit alpha: pdhA; 2-oxoisovalerate dehydrogenase E1 component subunit beta: MNQ95_09370; 2-oxoisovalerate dehydrogenase E1 component: MNQ95_13260.
(S)-2-Methylbutanoyl-CoA <=> [Dihydrolipoyllysine-residue (2-methylpropanoyl)transferase] S-(2-methylbutanoyl)dihydrolipoyllysine. (S)-2-Methylbutanoyl-CoA + Enzyme N6-(dihydrolipoyl)lysine <=> CoA + [Dihydrolipoyllysine-residue (2-methylpropanoyl)transferase] S-(2-methylbutanoyl)dihydrolipoyllysine (R03174, EC 2.3.1.168). Catalysed by 2-oxoisovalerate dehydrogenase E2 component (dihydrolipoyl transacylase): MNQ95_09365.
alpha-D-Glucose <=> D-Fructose (R00878, EC 5.3.1.5). Catalysed by xylose isomerase: xylA (MNQ95_04615).
D-Fructose <=> D-Fructose 6-phosphate. ATP + D-Fructose <=> ADP + D-Fructose 6-phosphate (R00760, EC 2.7.1.4). Catalysed by fructokinase: MNQ95_05930, MNQ95_07010.
D-Fructose 1-phosphate <=> Glycerone phosphate. D-Fructose 1-phosphate <=> Glycerone phosphate + D-Glyceraldehyde (R02568, EC 4.1.2.13). Catalysed by fructose-bisphosphate aldolase, class I: MNQ95_06255, MNQ95_10450.
D-Mannose <=> D-Mannose 6-phosphate. Protein N(pi)-phospho-L-histidine + D-Mannose <=> Protein histidine + D-Mannose 6-phosphate (R02630, EC 2.7.1.191). Catalysed by mannose PTS system EIIA component: MNQ95_12045.
alpha-D-Glucose <=> beta-D-Glucose (R01602, EC 5.1.3.3). Catalysed by aldose 1-epimerase: MNQ95_04470, MNQ95_11210.
beta-D-Glucose <=> beta-D-Glucose 6-phosphate. ATP + beta-D-Glucose <=> ADP + beta-D-Glucose 6-phosphate (R01600, EC 2.7.1.2). Catalysed by glucokinase: MNQ95_05330, MNQ95_15655.
CTP <=> CMP. CTP + H2O <=> CMP + Diphosphate (R00515, EC 3.6.1.9). Catalysed by nucleoside triphosphate diphosphatase: mazG.
CMP <=> Cytosine. CMP + H2O <=> Cytosine + D-Ribose 5-phosphate (R00510, EC 3.2.2.10). Catalysed by pyrimidine/purine-5'-nucleotide nucleosidase: ppnN.
CMP <=> Cytidine. CMP + H2O <=> Cytidine + Orthophosphate (R00511, EC 3.1.3.5). Catalysed by 5'-nucleotidase: MNQ95_14830; 5'/3'-nucleotidase: surE.
Uracil <=> Cytosine. Cytosine + H2O <=> Uracil + Ammonia (R00974, EC 3.5.4.1). Catalysed by cytosine/creatinine deaminase: MNQ95_05060.
CDP <=> CMP. ATP + CMP <=> ADP + CDP (R00512, EC 2.7.4.25). Catalysed by CMP/dCMP kinase: cmk (MNQ95_15105).
dCTP <=> dUTP. dCTP + H2O <=> dUTP + Ammonia (R02325, EC 3.5.4.13). Catalysed by dCTP deaminase: dcd (MNQ95_00755).
dUDP <=> dUMP. ATP + dUMP <=> ADP + dUDP (R02098, EC 2.7.4.9). Catalysed by dTMP kinase: tmk.
D-Serine <=> Pyruvate. D-Serine <=> Pyruvate + Ammonia (R00221, EC 4.3.1.18). Catalysed by D-serine dehydratase: MNQ95_08215.
L-Serine <=> Dehydroalanine. L-Serine <=> Dehydroalanine + H2O (R00590, EC 4.3.1.17). Catalysed by L-serine dehydratase: MNQ95_10675.
L-Serine <=> L-Cysteine. L-Serine + Hydrogen sulfide <=> L-Cysteine + H2O (R00891, EC 4.2.1.22). Catalysed by cystathionine beta-synthase: MNQ95_09650.
L-Serine <=> 5,10-Methylenetetrahydromethanopterin. L-Serine + 5,6,7,8-Tetrahydromethanopterin <=> 5,10-Methylenetetrahydromethanopterin + Glycine + H2O (R09099, EC 2.1.2.1). Catalysed by glycine hydroxymethyltransferase: MNQ95_10000.
Chitin <=> N-Acetyl-D-glucosamine. Chitin + H2O <=> N-Acetyl-D-glucosamine + Chitin (R01206, EC 3.2.1.14). Catalysed by chitinase: MNQ95_06345.
N-Acetyl-D-glucosamine <=> N-Acetyl-alpha-D-glucosamine 1-phosphate. N-Acetyl-D-glucosamine + ATP <=> N-Acetyl-alpha-D-glucosamine 1-phosphate + ADP (R08968, EC 2.7.1.162, 2.7.1.-). Catalysed by N-acetylmuramate 1-kinase: MNQ95_12180.
Chitin <=> Chitobiose. Chitin + H2O <=> Chitobiose + Chitin (R02334, EC 3.2.1.14). Catalysed by chitinase: MNQ95_06345.
Chitobiose <=> N-Acetyl-D-glucosamine. Chitobiose + H2O <=> 2 N-Acetyl-D-glucosamine (R00022, EC 3.2.1.52). Catalysed by beta-N-acetylhexosaminidase: nagZ (MNQ95_15395); hexosaminidase: MNQ95_05340, MNQ95_08885.
Uroporphyrinogen I <=> Coproporphyrinogen I. Uroporphyrinogen I <=> Coproporphyrinogen I + 4 CO2 (R04972, EC 4.1.1.37). Catalysed by uroporphyrinogen decarboxylase: hemE.
Heme <=> Heme O. Heme + H2O + trans,trans-Farnesyl diphosphate <=> Heme O + Diphosphate (R07411, EC 2.5.1.141). Catalysed by heme o synthase: MNQ95_05440.
Heme O <=> Heme A. Heme O + H2O + 2 Acceptor <=> Heme A + 2 Reduced acceptor (R07412, EC 1.17.99.9). Catalysed by heme a synthase: MNQ95_05445.
Hydroxyproline <=> L-1-Pyrroline-3-hydroxy-5-carboxylate. Hydroxyproline + NAD+ <=> L-1-Pyrroline-3-hydroxy-5-carboxylate + NADH + H+ (R03291, EC 1.5.1.2). Catalysed by pyrroline-5-carboxylate reductase: proC.
Hydroxyproline <=> L-1-Pyrroline-3-hydroxy-5-carboxylate. Hydroxyproline + NADP+ <=> L-1-Pyrroline-3-hydroxy-5-carboxylate + NADPH + H+ (R03293, EC 1.5.1.2). Catalysed by pyrroline-5-carboxylate reductase: proC.
alpha-D-Ribose 1-phosphate <=> D-Ribose 5-phosphate (R01057, EC 5.4.2.2). Catalysed by phosphomannomutase / phosphoglucomutase: MNQ95_05595, MNQ95_09795.
UMP <=> UTP. UTP + H2O <=> UMP + Diphosphate (R00662, EC 3.6.1.9). Catalysed by nucleoside triphosphate diphosphatase: mazG.
UMP <=> Uridine. UMP + H2O <=> Uridine + Orthophosphate (R00963, EC 3.1.3.5). Catalysed by 5'-nucleotidase: MNQ95_14830; 5'/3'-nucleotidase: surE.
UMP <=> Uracil. UMP + Diphosphate <=> Uracil + 5-Phospho-alpha-D-ribose 1-diphosphate (R00966, EC 2.4.2.9). Catalysed by uracil phosphoribosyltransferase: upp (MNQ95_12520).
UMP <=> Uracil. UMP + H2O <=> Uracil + D-Ribose 5-phosphate (R12955, EC 3.2.2.10). Catalysed by pyrimidine/purine-5'-nucleotide nucleosidase: ppnN.
Riboflavin <=> FMN. FMN + H2O <=> Riboflavin + Orthophosphate (R00548, EC 3.1.3.102, 3.1.3.2). Catalysed by acid phosphatase (class A): MNQ95_06350; FMN hydrolase / 5-amino-6-(5-phospho-D-ribitylamino)uracil phosphatase: MNQ95_08750.
Thiamin diphosphate <=> Thiamin monophosphate. Thiamin diphosphate + H2O <=> Thiamin monophosphate + Orthophosphate (R00615, EC 3.6.1.-). Catalysed by ribosome biogenesis GTPase / thiamine phosphate phosphatase: rsgA.
Thiamin diphosphate <=> Thiamin triphosphate. Thiamin diphosphate + ADP <=> Thiamin triphosphate + AMP (R11319, EC 2.7.4.3). Catalysed by adenylate kinase: MNQ95_03790.
Inositol 1-phosphate <=> myo-Inositol. Inositol 1-phosphate + H2O <=> myo-Inositol + Orthophosphate (R01185, EC 3.1.3.25). Catalysed by myo-inositol-1(or 4)-monophosphatase: MNQ95_12560.
Menaquinone <=> Menaquinol. Menaquinone + H+ + NADH <=> Menaquinol + NAD+ (R02964, EC 1.6.5.2). Catalysed by NAD(P)H dehydrogenase (quinone): wrbA (MNQ95_02755).
2-Polyprenyl-6-methoxyphenol <=> 2-Polyprenyl-6-methoxy-1,4-benzoquinone. 2-Polyprenyl-6-methoxyphenol + Oxygen <=> 2-Polyprenyl-6-methoxy-1,4-benzoquinone + H2O (R08773, EC 1.14.13.-). Catalysed by 2-octaprenyl-6-methoxyphenol hydroxylase: ubiH.
2-Polyprenyl-6-methoxy-1,4-benzoquinone <=> 2-Polyprenyl-3-methyl-6-methoxy-1,4-benzoquinone. 2-Polyprenyl-6-methoxy-1,4-benzoquinone + S-Adenosyl-L-methionine <=> 2-Polyprenyl-3-methyl-6-methoxy-1,4-benzoquinone + S-Adenosyl-L-homocysteine (R08774). Catalysed by demethylmenaquinone methyltransferase / 2-methoxy-6-polyprenyl-1,4-benzoquinol methylase: ubiE.
2-Polyprenyl-3-methyl-6-methoxy-1,4-benzoquinone <=> 2-Polyprenyl-3-methyl-5-hydroxy-6-methoxy-1,4-benzoquinone. 2-Polyprenyl-3-methyl-6-methoxy-1,4-benzoquinone + Reduced acceptor + Oxygen <=> 2-Polyprenyl-3-methyl-5-hydroxy-6-methoxy-1,4-benzoquinone + Acceptor + H2O (R08775, EC 1.14.13.-). Catalysed by 3-demethoxyubiquinol 3-hydroxylase: MNQ95_10385; 3-demethoxyubiquinol 3-hydroxylase: coq7.
Links Ubiquinol and Ubiquinone. 2 Ubiquinol + Oxygen + 8 H+ <=> 2 Ubiquinone + 2 H2O + 8 H+ (R11335, EC 7.1.1.3). Catalysed by cytochrome o ubiquinol oxidase subunit II: cyoA (MNQ95_15580); cytochrome o ubiquinol oxidase subunit I: cyoB (MNQ95_15585).
meso-2,6-Diaminoheptanedioate <=> UDP-N-acetylmuramoyl-L-alanyl-gamma-D-glutamyl-meso-2,6-diaminopimelate. ATP + UDP-N-acetylmuramoyl-L-alanyl-D-glutamate + meso-2,6-Diaminoheptanedioate <=> ADP + Orthophosphate + UDP-N-acetylmuramoyl-L-alanyl-gamma-D-glutamyl-meso-2,6-diaminopimelate (R02788, EC 6.3.2.13). Catalysed by UDP-N-acetylmuramoyl-L-alanyl-D-glutamate--2,6-diaminopimelate ligase: MNQ95_10095.
UDP-N-acetylmuramoyl-L-alanyl-gamma-D-glutamyl-meso-2,6-diaminopimelate <=> UDP-N-acetylmuramoyl-L-alanyl-D-glutamyl-6-carboxy-L-lysyl-D-alanyl-D-alanine. ATP + UDP-N-acetylmuramoyl-L-alanyl-gamma-D-glutamyl-meso-2,6-diaminopimelate + D-Alanyl-D-alanine <=> ADP + Orthophosphate + UDP-N-acetylmuramoyl-L-alanyl-D-glutamyl-6-carboxy-L-lysyl-D-alanyl-D-alanine (R04617, EC 6.3.2.10). Catalysed by UDP-N-acetylmuramoyl-tripeptide--D-alanyl-D-alanine ligase: MNQ95_10100.
UDP-N-acetylmuramoyl-L-alanyl-D-glutamyl-6-carboxy-L-lysyl-D-alanyl-D-alanine <=> Undecaprenyl-diphospho-N-acetylmuramoyl-L-alanyl-D-glutamyl-meso-2,6-diaminopimeloyl-D-alanyl-D-alanine. UDP-N-acetylmuramoyl-L-alanyl-D-glutamyl-6-carboxy-L-lysyl-D-alanyl-D-alanine + di-trans,poly-cis-Undecaprenyl phosphate <=> UMP + Undecaprenyl-diphospho-N-acetylmuramoyl-L-alanyl-D-glutamyl-meso-2,6-diaminopimeloyl-D-alanyl-D-alanine (R05630, EC 2.7.8.13). Catalysed by phospho-N-acetylmuramoyl-pentapeptide-transferase: mraY (MNQ95_10105).
Undecaprenyl-diphospho-N-acetylmuramoyl-L-alanyl-D-glutamyl-meso-2,6-diaminopimeloyl-D-alanyl-D-alanine <=> Undecaprenyl-diphospho-N-acetylmuramoyl-(N-acetylglucosamine)-L-alanyl-D-glutamyl-meso-2,6-diaminopimeloyl-D-alanyl-D-alanine. Undecaprenyl-diphospho-N-acetylmuramoyl-L-alanyl-D-glutamyl-meso-2,6-diaminopimeloyl-D-alanyl-D-alanine + UDP-N-acetyl-alpha-D-glucosamine <=> Undecaprenyl-diphospho-N-acetylmuramoyl-(N-acetylglucosamine)-L-alanyl-D-glutamyl-meso-2,6-diaminopimeloyl-D-alanyl-D-alanine + UDP (R05032, EC 2.4.1.227). Catalysed by UDP-N-acetylglucosamine--N-acetylmuramyl-(pentapeptide) pyrophosphoryl-undecaprenol N-acetylglucosamine transferase: murG (MNQ95_10115).
UDP-glucose <=> D-Glucose 1-phosphate. UDP-glucose + H2O <=> UMP + D-Glucose 1-phosphate (R00287, EC 3.6.1.9). Catalysed by nucleoside triphosphate diphosphatase: mazG.
Sucrose <=> D-Glucose + D-Fructose. Sucrose + H2O <=> D-Fructose + D-Glucose (R00801, EC 3.2.1.20). Catalysed by alpha-glucosidase: MNQ95_12345, MNQ95_12355.
UDP-glucose <=> alpha,alpha'-Trehalose 6-phosphate. UDP-glucose + alpha-D-Glucose 6-phosphate <=> UDP + alpha,alpha'-Trehalose 6-phosphate (R02737, EC 2.4.1.15). Catalysed by trehalose 6-phosphate synthase: otsA (MNQ95_03135).
alpha,alpha'-Trehalose 6-phosphate <=> alpha,alpha-Trehalose. alpha,alpha'-Trehalose 6-phosphate + H2O <=> alpha,alpha-Trehalose + Orthophosphate (R02778, EC 3.1.3.12). Catalysed by trehalose 6-phosphate phosphatase: otsB (MNQ95_03125).
Cellobiose <=> D-Glucose. Cellobiose + H2O <=> 2 D-Glucose (R00306, EC 3.2.1.21). Catalysed by beta-glucosidase: MNQ95_04585, MNQ95_06210, MNQ95_09105.
Cellulose <=> Cellodextrin. Cellulose + H2O <=> Cellulose + Cellodextrin (R11307, EC 3.2.1.4). Catalysed by endoglucanase: MNQ95_01125, MNQ95_08545, MNQ95_12515.
Cellodextrin <=> Cellobiose. Cellodextrin + (n-2) H2O <=> (n-2) D-Glucose + Cellobiose (R02887, EC 3.2.1.21). Catalysed by beta-glucosidase: MNQ95_04585, MNQ95_06210, MNQ95_09105.
Cellodextrin <=> Cellobiose (R11308, EC 3.2.1.4). Catalysed by endoglucanase: MNQ95_01125, MNQ95_08545, MNQ95_12515.
beta-D-Glucoside <=> D-Glucose. beta-D-Glucoside + H2O <=> D-Glucose + ROH (R03527, EC 3.2.1.21). Catalysed by beta-glucosidase: MNQ95_04585, MNQ95_06210, MNQ95_09105.
2,5-Dioxopentanoate <=> 2-Oxoglutarate. 2,5-Dioxopentanoate + NAD+ + H2O <=> 2-Oxoglutarate + NADH + H+ (R11768, EC 1.2.1.-). Catalysed by alpha-ketoglutaric semialdehyde dehydrogenase: MNQ95_11230.
L-Arabinono-1,4-lactone <=> L-Arabinonate. L-Arabinono-1,4-lactone + H2O <=> L-Arabinonate (R02526, EC 3.1.1.15). Catalysed by L-arabinonolactonase: MNQ95_11905.
L-Arabinonate <=> 2-Dehydro-3-deoxy-L-arabinonate. L-Arabinonate <=> 2-Dehydro-3-deoxy-L-arabinonate + H2O (R02522, EC 4.2.1.25). Catalysed by L-arabonate dehydrase: MNQ95_11205.
O-Succinyl-L-homoserine <=> 2-Oxobutanoate. O-Succinyl-L-homoserine + H2O <=> 2-Oxobutanoate + Succinate + Ammonia (R00999, EC 2.5.1.48). Catalysed by cystathionine gamma-synthase: MNQ95_10660.
O-Succinyl-L-homoserine <=> L-Homocysteine. O-Succinyl-L-homoserine + Hydrogen sulfide <=> L-Homocysteine + Succinate (R01288, EC 2.5.1.48). Catalysed by cystathionine gamma-synthase: MNQ95_10660.
(Indol-3-yl)acetamide <=> Indole-3-acetate. (Indol-3-yl)acetamide + H2O <=> Indole-3-acetate + Ammonia (R03096, EC 3.5.1.4). Catalysed by amidase: MNQ95_02445.
L-Formylkynurenine <=> Formylanthranilate. L-Formylkynurenine + H2O <=> Formylanthranilate + L-Alanine (R03936, EC 3.7.1.3). Catalysed by kynureninase: kynU.
Anthranilate <=> L-Kynurenine. L-Kynurenine + H2O <=> Anthranilate + L-Alanine (R00987, EC 3.7.1.3). Catalysed by kynureninase: kynU.
3-Hydroxyanthranilate <=> Cinnavalininate. 2 3-Hydroxyanthranilate + 4 Oxygen <=> Cinnavalininate + 2 Superoxide + 2 Hydrogen peroxide + 2 H+ (R02670, EC 1.11.1.21, 1.11.1.6). Catalysed by catalase: MNQ95_01815; catalase-peroxidase: katG.
Nicotinate D-ribonucleotide <=> Nicotinate. Nicotinate D-ribonucleotide + Diphosphate + ADP + Orthophosphate <=> Nicotinate + 5-Phospho-alpha-D-ribose 1-diphosphate + ATP + H2O + H+ (R01724, EC 6.3.4.21). Catalysed by nicotinate phosphoribosyltransferase: pncB (MNQ95_09950).
Nicotinate D-ribonucleotide <=> Deamino-NAD+. Deamino-NAD+ + H2O <=> AMP + Nicotinate D-ribonucleotide (R03004, EC 3.6.1.22, 3.6.1.9). Catalysed by NAD+ diphosphatase: nudC (MNQ95_04155); nucleoside triphosphate diphosphatase: mazG.
Nicotinate D-ribonucleotide <=> Nicotinate D-ribonucleoside. Nicotinate D-ribonucleotide + H2O <=> Nicotinate D-ribonucleoside + Orthophosphate (R03346, EC 3.1.3.5). Catalysed by 5'-nucleotidase: MNQ95_14830; 5'/3'-nucleotidase: surE.
NAD+ <=> NADP+. ATP + NAD+ <=> ADP + NADP+ (R00104, EC 2.7.1.23). Catalysed by NAD+ kinase: MNQ95_14840.
NAD+ <=> NADP+. NADPH + NAD+ + H+ <=> NADP+ + NADH + H+ (R13176, EC 7.1.1.1). Catalysed by proton-translocating NAD(P)+ transhydrogenase subunit alpha: MNQ95_02795, MNQ95_02820; proton-translocating NAD(P)+ transhydrogenase subunit beta: MNQ95_02785.
dGDP <=> dGTP. dGTP + Pyruvate <=> dGDP + Phosphoenolpyruvate (R01858, EC 2.7.1.40). Catalysed by pyruvate kinase: pyk.
dGDP <=> dGMP. ATP + dGMP <=> ADP + dGDP (R02090, EC 2.7.4.8). Catalysed by guanylate kinase: gmk.
dCDP <=> dCMP. ATP + dCMP <=> ADP + dCDP (R01665, EC 2.7.4.25). Catalysed by CMP/dCMP kinase: cmk.
4-Methyl-2-oxopentanoate <=> L-Leucine. L-Leucine + H2O + NAD+ <=> 4-Methyl-2-oxopentanoate + Ammonia + NADH + H+ (R01088, EC 1.4.1.9). Catalysed by leucine dehydrogenase: MNQ95_13865.
Links Enzyme N6-(lipoyl)lysine + 4-Methyl-2-oxopentanoate and [Dihydrolipoyllysine-residue (2-methylpropanoyl)transferase] S-(3-methylbutanoyl)dihydrolipoyllysine. 4-Methyl-2-oxopentanoate + Enzyme N6-(lipoyl)lysine <=> [Dihydrolipoyllysine-residue (2-methylpropanoyl)transferase] S-(3-methylbutanoyl)dihydrolipoyllysine + CO2 (R01702, EC 1.2.4.4). Catalysed by 2-oxoisovalerate dehydrogenase E1 component subunit alpha: pdhA; 2-oxoisovalerate dehydrogenase E1 component subunit beta: MNQ95_09370; 2-oxoisovalerate dehydrogenase E1 component: MNQ95_13260.
1,4-beta-D-Mannan <=> D-Mannose. 1,4-beta-D-Mannan + (n-1) H2O <=> n D-Mannose (R01332, EC 3.2.1.78). Catalysed by mannan endo-1,4-beta-mannosidase: MNQ95_03855.
L-Alanine <=> Pyruvate. L-Alanine + NAD+ + H2O <=> Pyruvate + Ammonia + NADH + H+ (R00396, EC 1.4.1.1). Catalysed by alanine dehydrogenase: ald (MNQ95_01580).
L-Alanine <=> D-Alanine (R00401, EC 5.1.1.1). Catalysed by alanine racemase: alr (MNQ95_04950).
L-Citrulline <=> L-Arginine. L-Arginine + H2O <=> L-Citrulline + Ammonia (R00552, EC 3.5.3.6). Catalysed by arginine deiminase: MNQ95_14655.
4-Guanidinobutanamide <=> 4-Guanidinobutanoate. 4-Guanidinobutanamide + H2O <=> 4-Guanidinobutanoate + Ammonia (R03180, EC 3.5.1.4). Catalysed by amidase: MNQ95_02445.
4-Guanidinobutanal <=> 4-Guanidinobutanoate. 4-Guanidinobutanal + NAD+ + H2O <=> 4-Guanidinobutanoate + NADH + H+ (R03177, EC 1.2.1.54). Catalysed by 4-guanidinobutyraldehyde dehydrogenase / NAD-dependent aldehyde dehydrogenase: MNQ95_01565.
Indole <=> L-Tryptophan. L-Serine + Indole <=> L-Tryptophan + H2O (R00674, EC 4.2.1.20). Catalysed by tryptophan synthase alpha chain: trpA; tryptophan synthase beta chain: trpB.
Pyridoxal phosphate <=> Pyridoxamine phosphate. Pyridoxamine phosphate + H2O + Oxygen <=> Pyridoxal phosphate + Ammonia + Hydrogen peroxide (R00277, EC 1.4.3.5). Catalysed by pyridoxamine 5'-phosphate oxidase: pdxH.
Pyridoxamine phosphate <=> Pyridoxamine. ATP + Pyridoxamine <=> ADP + Pyridoxamine phosphate (R02493, EC 2.7.1.35). Catalysed by pyridoxine kinase: pdxY.
D-Gluconic acid <=> D-Glucono-1,5-lactone. D-Glucono-1,5-lactone + H2O <=> D-Gluconic acid (R01519, EC 3.1.1.17). Catalysed by gluconolactonase: MNQ95_07255.
D-Gluconic acid <=> 6-Phospho-D-gluconate. ATP + D-Gluconic acid <=> ADP + 6-Phospho-D-gluconate (R01737, EC 2.7.1.12). Catalysed by gluconokinase: MNQ95_07540.
2-Dehydro-3-deoxy-D-gluconate <=> (4S)-4,6-Dihydroxy-2,5-dioxohexanoate. 2-Dehydro-3-deoxy-D-gluconate + NAD+ <=> (4S)-4,6-Dihydroxy-2,5-dioxohexanoate + NADH + H+ (R01542, EC 1.1.1.127). Catalysed by 2-dehydro-3-deoxy-D-gluconate 5-dehydrogenase: kduD (MNQ95_06515).
O-Phospho-L-serine <=> L-Cysteine. O-Phospho-L-serine + Hydrogen sulfide <=> L-Cysteine + Orthophosphate (R07274, EC 2.5.1.47). Catalysed by cysteine synthase: cysK, MNQ95_09555, MNQ95_12985.
Thymidine <=> dTMP. ATP + Thymidine <=> ADP + dTMP (R01567, EC 2.7.1.21). Catalysed by thymidine kinase: MNQ95_07345.
dTTP <=> dTMP. dTTP + H2O <=> dTMP + Diphosphate (R11323, EC 3.6.1.9). Catalysed by nucleoside triphosphate diphosphatase: mazG.
dTMP <=> Thymine. dTMP + H2O <=> Thymine + 2-Deoxy-D-ribose 1-phosphate (R12956, EC 3.2.2.10). Catalysed by pyrimidine/purine-5'-nucleotide nucleosidase: ppnN.
Thymidine <=> dTMP. dTMP + H2O <=> Thymidine + Orthophosphate (R01569, EC 3.1.3.5). Catalysed by 5'-nucleotidase: MNQ95_14830; 5'/3'-nucleotidase: surE.
7,8-Diaminononanoate <=> 8-Amino-7-(carboxyamino)nonanoate. 7,8-Diaminononanoate + CO2 <=> 8-Amino-7-(carboxyamino)nonanoate (R12933, EC 6.3.3.3). Catalysed by dethiobiotin synthetase: bioD.
3-Hydroxypimeloyl-CoA <=> 3-Oxopimeloyl-CoA. 3-Hydroxypimeloyl-CoA + NAD+ <=> 3-Oxopimeloyl-CoA + NADH + H+ (R05305, EC 1.1.1.35). Catalysed by 3-hydroxyacyl-CoA dehydrogenase / enoyl-CoA hydratase / 3-hydroxybutyryl-CoA epimerase: MNQ95_00895; 3-hydroxyacyl-CoA dehydrogenase: MNQ95_15060.
3-Oxopimeloyl-CoA <=> Glutaryl-CoA. 3-Oxopimeloyl-CoA + CoA <=> Glutaryl-CoA + Acetyl-CoA (R05586, EC 2.3.1.16). Catalysed by acetyl-CoA acyltransferase: MNQ95_15065.
Biotin <=> Biotinyl-5'-AMP. ATP + Biotin <=> Diphosphate + Biotinyl-5'-AMP (R01074, EC 6.3.4.15). Catalysed by BirA family transcriptional regulator, biotin operon repressor / biotin---[acetyl-CoA-carboxylase] ligase: birA (MNQ95_09305).
Biotinyl-5'-AMP <=> Holo-[carboxylase]. Biotinyl-5'-AMP + Apo-[carboxylase] <=> AMP + Holo-[carboxylase] (R05145, EC 6.3.4.15). Catalysed by BirA family transcriptional regulator, biotin operon repressor / biotin---[acetyl-CoA-carboxylase] ligase: birA.
HCO3- <=> CO2. HCO3- + H+ <=> CO2 + H2O (R10092, EC 4.2.1.1). Catalysed by carbonic anhydrase: can (MNQ95_13535).
Starch <=> Cyclomaltodextrin (R11260, EC 2.4.1.19). Catalysed by cyclomaltodextrin glucanotransferase: MNQ95_12370.
Maltose <=> D-Glucose. Maltose + H2O <=> 2 D-Glucose (R00028, EC 3.2.1.20). Catalysed by alpha-glucosidase: MNQ95_12345, MNQ95_12355.
S-Adenosyl-L-homocysteine <=> S-Inosyl-L-homocysteine. S-Adenosyl-L-homocysteine + H2O <=> S-Inosyl-L-homocysteine + Ammonia (R00193, EC 3.5.4.28). Catalysed by 5-methylthioadenosine/S-adenosylhomocysteine deaminase: MNQ95_00355.
7,8-Dihydrobiopterin <=> Biopterin. 7,8-Dihydrobiopterin + NADP+ <=> Biopterin + NADPH + H+ (R12644, EC 1.5.1.33). Catalysed by pteridine reductase: MNQ95_05360.
Tetrahydrobiopterin <=> Biopterin. Tetrahydrobiopterin + 2 NADP+ <=> Biopterin + 2 NADPH + 2 H+ (R01812, EC 1.5.1.33). Catalysed by pteridine reductase: MNQ95_05360.
Tetrahydrobiopterin <=> 4a-Hydroxytetrahydrobiopterin. L-Phenylalanine + Tetrahydrobiopterin + Oxygen <=> L-Tyrosine + 4a-Hydroxytetrahydrobiopterin (R07211, EC 1.14.16.1). Catalysed by phenylalanine-4-hydroxylase: phhA.
4a-Hydroxytetrahydrobiopterin <=> Dihydrobiopterin. 4a-Hydroxytetrahydrobiopterin <=> Dihydrobiopterin + H2O (R04734, EC 4.2.1.96). Catalysed by 4a-hydroxytetrahydrobiopterin dehydratase: MNQ95_13425.
Tetrahydrobiopterin <=> 7,8-Dihydrobiopterin. Tetrahydrobiopterin + NADP+ <=> 7,8-Dihydrobiopterin + NADPH + H+ (R11765, EC 1.5.1.3, 1.5.1.33). Catalysed by dihydrofolate reductase: MNQ95_03205; pteridine reductase: MNQ95_05360.
Naringenin <=> Naringenin 7-O-beta-D-glucoside. Naringenin 7-O-beta-D-glucoside + H2O <=> Naringenin + beta-D-Glucose (R13081, EC 3.2.1.21). Catalysed by beta-glucosidase: MNQ95_04585, MNQ95_06210, MNQ95_09105.
(S)-4-Hydroxymandelonitrile <=> Dhurrin. Dhurrin + H2O <=> (S)-4-Hydroxymandelonitrile + beta-D-Glucose (R10035, EC 3.2.1.21). Catalysed by beta-glucosidase: MNQ95_04585, MNQ95_06210, MNQ95_09105.
N-Acylsphingosine <=> Glucosylceramide. Glucosylceramide + H2O <=> D-Glucose + N-Acylsphingosine (R01498, EC 3.2.1.45). Catalysed by glucosylceramidase: MNQ95_01865.
S-(Hydroxymethyl)glutathione <=> S-Formylglutathione. S-(Hydroxymethyl)glutathione + NAD+ <=> S-Formylglutathione + NADH + H+ (R06983, EC 1.1.1.284). Catalysed by S-(hydroxymethyl)glutathione dehydrogenase / alcohol dehydrogenase: MNQ95_08105.
S-Formylglutathione <=> Formate. S-Formylglutathione + H2O <=> Formate + Glutathione (R00527, EC 3.1.2.12). Catalysed by S-formylglutathione hydrolase: fghA (MNQ95_08110).
Molybdoenzyme molybdenum cofactor <=> Guanylyl molybdenum cofactor. Molybdoenzyme molybdenum cofactor + GTP <=> Guanylyl molybdenum cofactor + Diphosphate (R11581, EC 2.7.7.77). Catalysed by molybdenum cofactor guanylyltransferase: MNQ95_15015.
Propanoate <=> Propanoyl-CoA. ATP + Propanoate + CoA <=> AMP + Diphosphate + Propanoyl-CoA (R00925, EC 6.2.1.1, 6.2.1.17). Catalysed by acetyl-CoA synthetase: acs; propionyl-CoA synthetase: prpE (MNQ95_02420).
D-Tagatose 6-phosphate <=> D-Tagatose 1,6-bisphosphate. D-Tagatose 6-phosphate + ATP <=> D-Tagatose 1,6-bisphosphate + ADP (R03236, EC 2.7.1.11). Catalysed by ATP-dependent phosphofructokinase / diphosphate-dependent phosphofructokinase: MNQ95_03795.
myo-Inositol 4-phosphate <=> myo-Inositol. myo-Inositol 4-phosphate + H2O <=> myo-Inositol + Orthophosphate (R01186, EC 3.1.3.25). Catalysed by myo-inositol-1(or 4)-monophosphatase: MNQ95_12560.
N-Carbamoylputrescine <=> Putrescine. N-Carbamoylputrescine + H2O <=> Putrescine + CO2 + Ammonia (R01152, EC 3.5.1.53). Catalysed by N-carbamoylputrescine amidase: MNQ95_15125.
4-Aminobutyraldehyde <=> 4-Aminobutanoate. 4-Aminobutyraldehyde + NAD+ + H2O <=> 4-Aminobutanoate + NADH + H+ (R02549, EC 1.2.1.-). Catalysed by 4-guanidinobutyraldehyde dehydrogenase / NAD-dependent aldehyde dehydrogenase: MNQ95_01565.
Putrescine <=> 4-Aminobutyraldehyde. Putrescine + Pyruvate <=> 4-Aminobutyraldehyde + L-Alanine (R08714, EC 2.6.1.113). Catalysed by putrescine---pyruvate transaminase: MNQ95_01470.
3,4-Dihydroxymandelaldehyde <=> 3,4-Dihydroxyphenylethyleneglycol. 3,4-Dihydroxyphenylethyleneglycol + NAD+ <=> 3,4-Dihydroxymandelaldehyde + NADH + H+ (R04880, EC 1.1.1.1). Catalysed by S-(hydroxymethyl)glutathione dehydrogenase / alcohol dehydrogenase: MNQ95_08105; alcohol dehydrogenase, propanol-preferring: adhP.

The pathway described above: Metabolic pathways - Pseudoxanthomonas daejeonensis
KEGG pathway pdd01100
